PlantCoreMetabolism v2.0.0 (cropsinsilico/tissue-specific-FBA-models): Reactions with no subsystem (part 2 of 2)
Organism: an organism or community that the file does not name
455 reactions.

183. RXN-12002
   0.9 ATP + 0.1 aATP + 0.29 H+ + UMP => 0.19 aUDP + 0.81 UDP + 0.2 aADP + 0.8 ADP  (plastid)

184. UDPREDUCT-RXN:NIL, EC 1.17.4.1
   0.19 aUDP + Reduced thioredoxin + 0.81 UDP => Oxidized thioredoxin + H2O + 0.81 dUDP + 0.19 dUDP  (plastid)

185. DUDPKIN-RXN:NIL, EC 2.7.4.6
   0.19 dUDP + 0.1 aATP + 0.81 dUDP + 0.9 ATP + 0.1 H+ => 0.81 dUTP + 0.2 aADP + 0.19 dUTP + 0.8 ADP  (plastid)

186. DUTP-PYROP-RXN:dUTP pyrophosphatase, EC 3.6.1.23
   0.81 dUTP + H2O + 0.19 dUTP => 1.64 H+ + 0.55 PPi + dUMP + 0.45 bPPI  (plastid)

187. dUMP_pc
   dUMP [plastid] <=> dUMP [cytoplasm]

188. dUMP_mc
   dUMP [mitochondrion] <=> dUMP [cytoplasm]

189. plastidic HS diffusion
   H2S [plastid] + 0.15 H+ [cytoplasm] <=> 0.15 bHS [cytoplasm] + 0.85 H2S [cytoplasm]

190. Nitrate_ec
   Nitrate [extracellular] + 2 H+ [extracellular] => Nitrate [cytoplasm] + 2 H+ [cytoplasm]

191. NITRATE_PROTON_rev_vc
   H+ [vacuole] + 2 Nitrate [cytoplasm] => 2 Nitrate [vacuole] + H+ [cytoplasm]

192. NITRATE_vc
   Nitrate [vacuole] => Nitrate [cytoplasm]

193. RXN0-2301:NIL, EC 1.3.99.10
   UBIQUINONE [mitochondrion innermembrane interacting with cristal space] + ISOVALERYL-COA [mitochondrion] => UBIQUINOL [mitochondrion innermembrane interacting with cristal space] + 3-METHYL-CROTONYL-COA [mitochondrion]

194. 2K-ADIPATE_mc
   2K-ADIPATE [mitochondrion] <=> 2K-ADIPATE [cytoplasm]

195. MALTODEXGLUCOSID-RXN:NIL, EC 3.2.1.20
   STARCH + H2O => beta-D-Glucose  (plastid)

196. GLC_pc
   beta-D-Glucose [plastid] <=> beta-D-Glucose [cytoplasm]

197. MALTODEG-RXN:NIL
   MALTOSE <=> Heteroglycans + beta-D-Glucose  (cytoplasm)

198. GLC_PROTON_rev_vc
   beta-D-Glucose [cytoplasm] + H+ [vacuole] => beta-D-Glucose [vacuole] + H+ [cytoplasm]

199. GLC_vc
   beta-D-Glucose [vacuole] => beta-D-Glucose [cytoplasm]

200. GLUTARYL-COA-DEHYDROG-RXN
   UBIQUINONE [mitochondrion innermembrane interacting with cristal space] + GLUTARYL-COA [mitochondrion] => GLUTACONYL-COA [mitochondrion] + UBIQUINOL [mitochondrion innermembrane interacting with cristal space]

201. RXN-9650:3-oxoacyl-[acyl-carrier protein] synthase, EC 2.3.1.41
   H+ + Hexanoyl_ACPs + MALONYL-COA => 3 Oxo octanoyl ACPs + CARBON-DIOXIDE + CO-A  (plastid)

202. H_im
   H+ [mitochondrial intermembrane space] => H+ [mitochondrion]

203. H2O_pc
   H2O [plastid] <=> H2O [cytoplasm]

204. RXN-14903
   L-Proline [mitochondrion] + UBIQUINONE [mitochondrion innermembrane interacting with inter membrane space] => L-DELTA-PYRROLINE_5-CARBOXYLATE [mitochondrion] + H+ [cytoplasm] + UBIQUINOL [mitochondrion innermembrane interacting with inter membrane space]

205. ACETALD_mc
   Acetaldehyde [mitochondrion] <=> Acetaldehyde [cytoplasm]

206. 1.1.1.178-RXN
   2-METHYL-3-HYDROXY-BUTYRYL-COA [mitochondrion] + NAD [peroxisome] => NADH [peroxisome] + 2-METHYL-ACETO-ACETYL-COA [mitochondrion] + H+ [peroxisome]

207. 2-METHYL-ACETO-ACETYL-COA_xc
   2-METHYL-ACETO-ACETYL-COA (2_METHYL_ACETO_ACETYL_COA_x) <=> 2-METHYL-ACETO-ACETYL-COA (2_METHYL_ACETO_ACETYL_COA_c)  (mitochondrion)

208. 2-METHYL-ACETO-ACETYL-COA_mc
   2-METHYL-ACETO-ACETYL-COA (2_METHYL_ACETO_ACETYL_COA_m) <=> 2-METHYL-ACETO-ACETYL-COA (2_METHYL_ACETO_ACETYL_COA_c)  (mitochondrion)

209. SUCCINATE_COA_LIGASE_GDP_FORMING_RXN_m
   0.8 aGDP + SUC-COA + 0.2 GDP + Pi => CO-A + 0.7 H+ + 0.9 GTP + 0.1 aGTP + Succinate  (mitochondrion)

210. HYPO GGPP biosynthesis
   0.21 CPD-4211 + 0.79 CPD-4211 + 0.63 DELTA3-ISOPENTENYL-PP + 2.37 DELTA3-ISOPENTENYL-PP => 1.98 H+ + 1.65 PPi + 0.21 GERANYLGERANYL-PP + 0.79 GERANYLGERANYL-PP + 1.35 bPPI  (plastid)

211. HYPO lycopene biosynthesis
   1.58 GERANYLGERANYL-PP + 4 PLASTOQUINONE + 0.42 GERANYLGERANYL-PP => 4 PLASTOQUINOL_1 + CPD1F-114 + 0.9 bPPI + 1.1 PPi + 1.32 H+  (plastid)

212. PLASTOQUINOL--PLASTOCYANIN-REDUCTASE-RXN:Plastoquinol--plastocyanin reductase, EC 1.10.99.1
   2 H+ [plastid] + PLASTOQUINOL_1 [plastid] + 2 Oxidized_Plastocyanins [plastid] => 2 Plastocyanin_Reduced [plastid] + PLASTOQUINONE [plastid] + 4 H+ [thylakoid]

213. Ferredoxin_Plastoquinone_Reductase_p
   2 H+ + PLASTOQUINONE + 2 Reduced_ferredoxins => PLASTOQUINOL_1 + 2 Oxidized_ferredoxins  (plastid)

214. Plastoquinol_Oxidase_p
   2 PLASTOQUINOL_1 + OXYGEN-MOLECULE => 2 PLASTOQUINONE + 2 H2O  (plastid)

215. NADPH_Dehydrogenase_p
   2 Reduced_ferredoxins [plastid] + PLASTOQUINONE [plastid] + 6 H+ [plastid] => PLASTOQUINOL_1 [plastid] + 2 Oxidized_ferredoxins [plastid] + 4 H+ [thylakoid]

216. HYPO phytol biosynthesis
   3 NADPH + 2.34 H+ + 0.21 GERANYLGERANYL-PP + 0.79 GERANYLGERANYL-PP + H2O => 3 NADP + Phytol + 0.45 bPPI + 0.55 PPi  (plastid)

217. HYPO Phytol -greater_than Phytenate
   Phytol + H2O + 2 NAD => CPD-14927 + 2 NADH + 3 H+  (plastid)

218. Phytenate transport
   CPD-14927 [plastid] <=> CPD-14927 [cytoplasm]

219. Phytenate transport
   CPD-14927 [peroxisome] <=> CPD-14927 [cytoplasm]

220. RXN0-5330:NADH dehydrogenase (ubiquinone), EC 1.6.5.-
   UBIQUINONE [mitochondrion innermembrane interacting with cristal space] + NADPH [mitochondrion] + H+ [mitochondrion] => NADP [mitochondrion] + UBIQUINOL [mitochondrion innermembrane interacting with cristal space]

221. GLYCOLLATE_pc
   Glycolate [plastid] <=> Glycolate [cytoplasm]

222. GLYCERATE_GLYCOLLATE_pc
   Glycolate [plastid] + Glycerate [cytoplasm] <=> Glycerate [plastid] + Glycolate [cytoplasm]

223. Glycolate_xc
   Glycolate [peroxisome] <=> Glycolate [cytoplasm]

224. RXN-9654:3-oxoacyl-[acyl-carrier protein] synthase, EC 2.3.1.41
   Myristoyl_ACPs + MALONYL-COA + H+ => CARBON-DIOXIDE + CO-A + 3 oxo palmitoyl ACPs  (plastid)

225. MALATE-DEHYDROGENASE-NADP-RXN
   OXALACETIC_ACID + NADPH + H+ => NADP + L-Malate  (plastid)

226. CYS_mc
   0.92 L-Cysteine [mitochondrion] + 0.08 CYS [mitochondrion] + 0.08 H+ [mitochondrion] <=> L-Cysteine [cytoplasm]

227. CYS_PROTON_vc
   H+ [vacuole] + L-Cysteine [cytoplasm] => L-Cysteine [vacuole] + H+ [cytoplasm]

228. CYS_PROTON_rev_vc
   H+ [vacuole] + L-Cysteine [vacuole] => L-Cysteine [cytoplasm] + H+ [cytoplasm]

229. sCYS_biomass
   L-Cysteine [cytoplasm] => sCYS [biomass]

230. RXN0-5330:NADH dehydrogenase (ubiquinone), EC 1.6.5.-
   UBIQUINONE [mitochondrion innermembrane interacting with inter membrane space] + NADPH [mitochondrion] + H+ [mitochondrion] => NADP [mitochondrion] + UBIQUINOL [mitochondrion innermembrane interacting with inter membrane space]

231. NITRITE_pc
   H+ [cytoplasm] + Nitrite [cytoplasm] => Nitrite [plastid] + H+ [plastid]

232. DIACYLGLYCEROL_pr
   1,2-Diacyl-sn-glycerol [plastid] <=> 1,2-Diacyl-sn-glycerol [endoplasmic reticulum]

233. O2_ec
   OXYGEN-MOLECULE [extracellular] <=> OXYGEN-MOLECULE [cytoplasm]

234. RXN_12541_c
   2 OXYGEN-MOLECULE + 2 FeII => 2 SUPER-OXIDE + 2 FeIII  (cytoplasm)

235. O2_mc
   OXYGEN-MOLECULE [mitochondrion] <=> OXYGEN-MOLECULE [cytoplasm]

236. O2_pc
   OXYGEN-MOLECULE [plastid] <=> OXYGEN-MOLECULE [cytoplasm]

237. RXN0-1483:Ferroxidase, EC 1.16.3.1
   4 H+ + OXYGEN-MOLECULE + 4 FeII => 4 FeIII + 2 H2O  (cytoplasm)

238. O2_xc
   OXYGEN-MOLECULE [peroxisome] <=> OXYGEN-MOLECULE [cytoplasm]

239. NADPHoxc_tx
   NADPH + H+ + 0.5 OXYGEN-MOLECULE => NADP + H2O  (cytoplasm)

240. Protein_Polymerisation_c
   0.7 aGTP + 1.3 GTP + 2 H2O => 0.6 aPi + aGDP + 1.1 H+ + Protein polymerisation cost + GDP + 1.4 Pi  (cytoplasm)

241. Pi_ec
   3 H+ [extracellular] + Pi [extracellular] => 0.3 aPi [cytoplasm] + 2.7 H+ [cytoplasm] + 0.7 Pi [cytoplasm]

242. Mehler_Reaction_p
   Reduced_ferredoxins + OXYGEN-MOLECULE => SUPER-OXIDE + Oxidized_ferredoxins  (plastid)

243. UREA_mc
   Urea [mitochondrion] <=> Urea [cytoplasm]

244. Ca_ec
   CAII [extracellular] => CAII [cytoplasm]

245. CA2_rev_vc
   CAII [cytoplasm] + 3 H+ [vacuole] => 3 H+ [cytoplasm] + CAII [vacuole]

246. Ca_biomass
   CAII [vacuole] => Ca [biomass]

247. LEU_mc
   L-Leucine [mitochondrion] <=> L-Leucine [cytoplasm]

248. LEU_pc
   L-Leucine [plastid] <=> L-Leucine [cytoplasm]

249. LEU_PROTON_vc
   H+ [vacuole] + L-Leucine [cytoplasm] => L-Leucine [vacuole] + H+ [cytoplasm]

250. LEU_PROTON_rev_vc
   H+ [vacuole] + L-Leucine [vacuole] => H+ [cytoplasm] + L-Leucine [cytoplasm]

251. sLEU_biomass
   L-Leucine [cytoplasm] => sLEU [biomass]

252. NH3_pc
   NH3 [plastid] <=> NH3 [cytoplasm]

253. 3_HYDROXY_PROPIONATE_mc
   3-HYDROXY-PROPIONATE [mitochondrion] <=> 3-HYDROXY-PROPIONATE [cytoplasm]

254. 3_HYDROXY_PROPIONATE_xc
   3-HYDROXY-PROPIONATE [peroxisome] <=> 3-HYDROXY-PROPIONATE [cytoplasm]

255. 2-METHYLACYL-COA-DEHYDROGENASE-RXN:2-methylacyl-CoA dehydrogenase, EC 1.3.99.12
   UBIQUINONE [mitochondrion innermembrane interacting with cristal space] + 2-METHYL-BUTYRYL-COA [mitochondrion] => CPD-1083 [mitochondrion] + UBIQUINOL [mitochondrion innermembrane interacting with cristal space]

256. LYS_pc
   L-Lysine [plastid] <=> L-Lysine [cytoplasm]

257. LYS_PROTON_vc
   H+ [vacuole] + L-Lysine [cytoplasm] => L-Lysine [vacuole] + H+ [cytoplasm]

258. LYS_PROTON_rev_vc
   H+ [vacuole] + L-Lysine [vacuole] => L-Lysine [cytoplasm] + H+ [cytoplasm]

259. LYS_ORNITHINE_mc
   L-Lysine [mitochondrion] + L-ORNITHINE [cytoplasm] <=> L-ORNITHINE [mitochondrion] + L-Lysine [cytoplasm]

260. ARG_LYS_mc
   L-Lysine [cytoplasm] + L-Arginine [mitochondrion] <=> L-Lysine [mitochondrion] + L-Arginine [cytoplasm]

261. ARG_PROTON_vc
   H+ [vacuole] + L-Arginine [cytoplasm] => L-Arginine [vacuole] + H+ [cytoplasm]

262. ARG_PROTON_rev_vc
   L-Arginine [vacuole] + H+ [vacuole] => L-Arginine [cytoplasm] + H+ [cytoplasm]

263. ARG_HIS_mc
   L-Arginine [mitochondrion] + L-Histidine [cytoplasm] <=> L-Histidine [mitochondrion] + L-Arginine [cytoplasm]

264. ARG_pc
   0.07 ARG [plastid] + 0.93 L-Arginine [plastid] + 0.07 H+ [plastid] <=> L-Arginine [cytoplasm]

265. ARG_CITRULLINE_mc
   L-Arginine [mitochondrion] + L-CITRULLINE [cytoplasm] <=> L-Arginine [cytoplasm] + L-CITRULLINE [mitochondrion]

266. ARG_ORNITHINE_mc
   L-Arginine [mitochondrion] + L-ORNITHINE [cytoplasm] <=> L-ORNITHINE [mitochondrion] + L-Arginine [cytoplasm]

267. ARG_mc
   L-Arginine [mitochondrion] <=> L-Arginine [cytoplasm]

268. sARG_biomass
   L-Arginine [cytoplasm] => sARG [biomass]

269. HIS_ORNITHINE_mc
   L-Histidine [mitochondrion] + L-ORNITHINE [cytoplasm] <=> L-ORNITHINE [mitochondrion] + L-Histidine [cytoplasm]

270. HIS_CITRULLINE_mc
   L-Histidine [mitochondrion] + L-CITRULLINE [cytoplasm] <=> L-CITRULLINE [mitochondrion] + L-Histidine [cytoplasm]

271. HIS_PROTON_vc
   H+ [vacuole] + L-Histidine [cytoplasm] => bHIS [vacuole]

272. HIS_PROTON_rev_vc
   bHIS [vacuole] + H+ [vacuole] => 2 H+ [cytoplasm] + L-Histidine [cytoplasm]

273. HIS_pc
   L-Histidine [plastid] <=> L-Histidine [cytoplasm]

274. sHIS_biomass
   L-Histidine [cytoplasm] => sHIS [biomass]

275. ORNITHINE_CITRULLINE_mc
   L-ORNITHINE [mitochondrion] + L-CITRULLINE [cytoplasm] <=> L-ORNITHINE [cytoplasm] + L-CITRULLINE [mitochondrion]

276. ORNITHINE_CITRULLINE_pc
   L-ORNITHINE [plastid] + L-CITRULLINE [cytoplasm] <=> L-CITRULLINE [plastid] + L-ORNITHINE [cytoplasm]

277. L_CITRULLINE_pc
   L-CITRULLINE [plastid] <=> L-CITRULLINE [cytoplasm]

278. sLYS_biomass
   L-Lysine [cytoplasm] => sLYS [biomass]

279. NADPHoxm_tx
   H+ + 0.5 OXYGEN-MOLECULE + NADPH => NADP + H2O  (mitochondrion)

280. PALMITATE_xc
   Palmitate [peroxisome] <=> Palmitate [cytoplasm]

281. PALMITATE_pc
   Palmitate [plastid] <=> Palmitate [cytoplasm]

282. NH3_mc
   NH3 [mitochondrion] <=> NH3 [cytoplasm]

283. FUM_pc
   Fumarate [plastid] <=> Fumarate [cytoplasm]

284. sFUM_biomass
   Fumarate [cytoplasm] => sFUM [biomass]

285. FUM_PROTON_vc
   Fumarate [cytoplasm] + 2 H+ [vacuole] <=> 0.08 aFUM [vacuole] + 1.92 H+ [cytoplasm] + 0.92 Fumarate [vacuole]

286. PHOSPHORYL-CHOLINE_mc
   PHOSPHORYL-CHOLINE [mitochondrion] + 0.06 H+ [cytoplasm] <=> 0.94 PHOSPHORYL-CHOLINE [cytoplasm] + 0.06 PHOSPHORYL-CHOLINE [cytoplasm]

287. H_xc
   H+ [peroxisome] <=> H+ [cytoplasm]

288. Mg_ec
   MGII [extracellular] => MGII [cytoplasm]

289. MG2_rev_vc
   MGII [cytoplasm] + 2 H+ [vacuole] => MGII [vacuole] + 2 H+ [cytoplasm]

290. Mg_biomass
   MGII [vacuole] => Mg [biomass]

291. dTMP_mc
   dTMP [mitochondrion] <=> dTMP [cytoplasm]

292. THF_pc
   Tetrahydrofolate [plastid] <=> Tetrahydrofolate [cytoplasm]

293. THF_mc
   Tetrahydrofolate [mitochondrion] <=> Tetrahydrofolate [cytoplasm]

294. RXN0-5330:NADH dehydrogenase (ubiquinone), EC 1.6.5.-
   UBIQUINONE [mitochondrion innermembrane interacting with inter membrane space] + H+ [cytoplasm] + NADH [cytoplasm] => UBIQUINOL [mitochondrion innermembrane interacting with inter membrane space] + NAD [cytoplasm]

295. TRP_pc
   L-Tryptophan [plastid] <=> L-Tryptophan [cytoplasm]

296. TRP_PROTON_vc
   L-Tryptophan [cytoplasm] + H+ [vacuole] => H+ [cytoplasm] + L-Tryptophan [vacuole]

297. TRP_PROTON_rev_vc
   L-Tryptophan [vacuole] + H+ [vacuole] => L-Tryptophan [cytoplasm] + H+ [cytoplasm]

298. sTRP_biomass
   L-Tryptophan [cytoplasm] => sTRP [biomass]

299. GLYCEROL_3P_pc
   GLYCEROL-3P [plastid] <=> GLYCEROL-3P [cytoplasm]

300. GLYCEROL 3P pc
   GLYCEROL-3P [mitochondrion] <=> GLYCEROL-3P [cytoplasm]

301. RXN0-5260:Glycerol-3-phosphate dehydrogenase, EC 1.1.5.3
   UBIQUINONE [mitochondrion innermembrane interacting with inter membrane space] + GLYCEROL-3P [cytoplasm] => DIHYDROXY-ACETONE-PHOSPHATE [cytoplasm] + UBIQUINOL [mitochondrion innermembrane interacting with inter membrane space]

302. Glycerol_biomass
   GLYCEROL-3P [cytoplasm] => Glycerol [biomass]

303. INORGPYROPHOSPHAT-RXN:Inorganic pyrophosphatase, EC 3.6.1.1
   H2O + 0.45 PPI + 0.55 PPi => 0.55 H+ + 2 Pi  (mitochondrion)

304. GLC_ec
   beta-D-Glucose [extracellular] + H+ [extracellular] => beta-D-Glucose [cytoplasm] + H+ [cytoplasm]

305. RXN-9653:3-oxoacyl-[acyl-carrier protein] synthase, EC 2.3.1.41
   MALONYL-COA + Dodecanoyl_ACPs + H+ => CARBON-DIOXIDE + 3 oxo myristoyl ACPs + CO-A  (plastid)

306. AMP_pc
   AMP [plastid] <=> AMP [cytoplasm]

307. ILE_pc
   L-Isoleucine [plastid] <=> L-Isoleucine [cytoplasm]

308. ILE_mc
   L-Isoleucine [mitochondrion] <=> L-Isoleucine [cytoplasm]

309. ILE_PROTON_vc
   L-Isoleucine [cytoplasm] + H+ [vacuole] => L-Isoleucine [vacuole] + H+ [cytoplasm]

310. ILE_PROTON_rev_vc
   H+ [vacuole] + L-Isoleucine [vacuole] => H+ [cytoplasm] + L-Isoleucine [cytoplasm]

311. sILE_biomass
   L-Isoleucine [cytoplasm] => sILE [biomass]

312. SERINE-GLYOXYLATE-AMINOTRANSFERASE-RXN:Serine--glyoxylate aminotransferase, EC 2.6.1.45
   L-Serine + Glyoxalate => OH-PYR + Glycine  (peroxisome)

313. GLY_xc
   Glycine [peroxisome] <=> Glycine [cytoplasm]

314. GLY_PROTON_vc
   H+ [vacuole] + Glycine [cytoplasm] => Glycine [vacuole] + H+ [cytoplasm]

315. GLY_PROTON_rev_vc
   Glycine [vacuole] + H+ [vacuole] => H+ [cytoplasm] + Glycine [cytoplasm]

316. GLY_mc
   Glycine [mitochondrion] <=> Glycine [cytoplasm]

317. GLY_pc
   Glycine [plastid] <=> Glycine [cytoplasm]

318. sGLY_biomass
   Glycine [cytoplasm] => sGLY [biomass]

319. HYDROXYPYRUVATE_REDUCTASE_RXN_NAD_x
   OH-PYR + H+ + NADH => Glycerate + NAD  (peroxisome)

320. Glycerate_xc
   Glycerate [peroxisome] <=> Glycerate [cytoplasm]

321. GLUTACONYL-COA-DECARBOXYLASE-RXN
   GLUTACONYL-COA + H+ => CARBON-DIOXIDE + CROTONYL-COA  (peroxisome)

322. 3-HYDROXBUTYRYL-COA-DEHYDRATASE-RXN:NIL, EC 4.2.1.55
   H2O + CROTONYL-COA => CPD-650  (peroxisome)

323. BHBDCLOS-RXN:NIL, EC 1.1.1.35
   NAD + CPD-650 => H+ + NADH + ACETOACETYL-COA  (peroxisome)

324. PHOSPHORYL-ETHANOLAMINE_mc
   0.04 PHOSPHORYL-ETHANOLAMINE [mitochondrion] + 0.09 H+ [cytoplasm] + 0.96 PHOSPHORYL-ETHANOLAMINE [mitochondrion] <=> 0.13 PHOSPHORYL-ETHANOLAMINE [cytoplasm] + 0.87 PHOSPHORYL-ETHANOLAMINE [cytoplasm]

325. RXN-9651:3-oxoacyl-[acyl-carrier protein] synthase, EC 2.3.1.41
   Octanoyl_ACPs + H+ + MALONYL-COA => 3 oxo decanoyl ACPs + CARBON-DIOXIDE + CO-A  (plastid)

326. RXN0-5330:NADH dehydrogenase (ubiquinone), EC 1.6.5.-
   H+ [mitochondrion] + UBIQUINONE [mitochondrion innermembrane interacting with inter membrane space] + NADH [mitochondrion] => NAD [mitochondrion] + UBIQUINOL [mitochondrion innermembrane interacting with inter membrane space]

327. SO4_ec
   Sulfate [extracellular] + 3 H+ [extracellular] => Sulfate [cytoplasm] + 3 H+ [cytoplasm]

328. SO4_pc
   Sulfate [plastid] <=> Sulfate [cytoplasm]

329. RXN0-5330:NADH dehydrogenase (ubiquinone), EC 1.6.5.-
   H+ [mitochondrion] + NADH [mitochondrion] + UBIQUINONE [mitochondrion innermembrane interacting with cristal space] => NAD [mitochondrion] + UBIQUINOL [mitochondrion innermembrane interacting with cristal space]

330. THR_pc
   L-Threonine [plastid] <=> L-Threonine [cytoplasm]

331. THR_PROTON_vc
   H+ [vacuole] + L-Threonine [cytoplasm] => H+ [cytoplasm] + L-Threonine [vacuole]

332. THR_PROTON_rev_vc
   L-Threonine [vacuole] + H+ [vacuole] => L-Threonine [cytoplasm] + H+ [cytoplasm]

333. sTHR_biomass
   L-Threonine [cytoplasm] => sTHR [biomass]

334. MET_pc
   L-Methionine [plastid] <=> L-Methionine [cytoplasm]

335. MET_PROTON_vc
   L-Methionine [cytoplasm] + H+ [vacuole] => L-Methionine [vacuole] + H+ [cytoplasm]

336. MET_PROTON_rev_vc
   H+ [vacuole] + L-Methionine [vacuole] => L-Methionine [cytoplasm] + H+ [cytoplasm]

337. sMET_biomass
   L-Methionine [cytoplasm] => sMET [biomass]

338. Xylan_biomass
   XYLAN [cytoplasm] => Xylan [biomass]

339. RXN-8001:NIL, EC 1.1.1.23
   H2O + L-Histidinol + 2 NAD => 2 NADH + 3 H+ + L-Histidine  (plastid)

340. NH4_ec
   NH3 [extracellular] => NH3 [cytoplasm]

341. ACET_xc
   Acetate [peroxisome] <=> Acetate [cytoplasm]

342. ACET_mc
   Acetate [mitochondrion] <=> Acetate [cytoplasm]

343. ACET_pc
   Acetate [plastid] <=> Acetate [cytoplasm]

344. K_ec
   KI [extracellular] + H+ [extracellular] => KI [cytoplasm] + H+ [cytoplasm]

345. K_rev_vc
   H+ [vacuole] + KI [cytoplasm] => KI [vacuole] + H+ [cytoplasm]

346. K_biomass
   KI [vacuole] => K [biomass]

347. HOMO_CYS_pc
   HOMO-CYS [plastid] <=> HOMO-CYS [cytoplasm]

348. MDA-FD-Ascorbate_p
   CPD-318 + Reduced_ferredoxins + H+ => Oxidized_ferredoxins + L-Ascorbate  (plastid)

349. L-ASCORBATE-PEROXIDASE-RXN:L-ascorbate peroxidase, EC 1.11.1.11
   L-Ascorbate + HYDROGEN-PEROXIDE => 2 H2O + L-DEHYDRO-ASCORBATE  (plastid)

350. OROTATE-REDUCTASE-NADH-RXN
   DI-H-OROTATE + NAD => NADH + Orotate + 2 H+  (plastid)

351. VAL_mc
   L-Valine [mitochondrion] <=> L-Valine [cytoplasm]

352. VAL_PROTON_vc
   L-Valine [cytoplasm] + H+ [vacuole] => L-Valine [vacuole] + H+ [cytoplasm]

353. VAL_PROTON_rev_vc
   H+ [vacuole] + L-Valine [vacuole] => L-Valine [cytoplasm] + H+ [cytoplasm]

354. VAL_pc
   L-Valine [plastid] <=> L-Valine [cytoplasm]

355. sVAL_biomass
   L-Valine [cytoplasm] => sVAL [biomass]

356. 10_FORMYL_THF_pc
   10-FORMYL-THF [plastid] <=> 10-FORMYL-THF [cytoplasm]

357. RXN-9648:3-oxoacyl-[acyl-carrier protein] synthase, EC 2.3.1.41
   Butanoyl_ACPs + H+ + MALONYL-COA => CARBON-DIOXIDE + CO-A + 3 oxo hexanoyl ACPs  (plastid)

358. FORMATE_mc
   Formate [mitochondrion] <=> Formate [cytoplasm]

359. FORMATE_pc
   Formate [plastid] <=> Formate [cytoplasm]

360. H2O_ec
   H2O [extracellular] <=> H2O [cytoplasm]

361. TYR_pc
   L-Tyrosine [plastid] <=> L-Tyrosine [cytoplasm]

362. TYR_PROTON_vc
   L-Tyrosine [cytoplasm] + H+ [vacuole] => H+ [cytoplasm] + L-Tyrosine [vacuole]

363. TYR_PROTON_rev_vc
   H+ [vacuole] + L-Tyrosine [vacuole] => L-Tyrosine [cytoplasm] + H+ [cytoplasm]

364. sTYR_biomass
   L-Tyrosine [cytoplasm] => sTYR [biomass]

365. PHE_pc
   L-Phenylalanine [plastid] <=> L-Phenylalanine [cytoplasm]

366. PHE_PROTON_vc
   L-Phenylalanine [cytoplasm] + H+ [vacuole] => H+ [cytoplasm] + L-Phenylalanine [vacuole]

367. PHE_PROTON_rev_vc
   H+ [vacuole] + L-Phenylalanine [vacuole] => L-Phenylalanine [cytoplasm] + H+ [cytoplasm]

368. sPHE_biomass
   L-Phenylalanine [cytoplasm] => sPHE [biomass]

369. H2O_mc
   H2O [mitochondrion] <=> H2O [cytoplasm]

370. PREPHENATE_DEHYDROGENASE_NADP_RXN_p
   NADP + Prephenate => NADPH + 0.18 P-HYDROXY-PHENYLPYRUVATE + CARBON-DIOXIDE + 0.82 P-HYDROXY-PHENYLPYRUVATE  (plastid)

371. RXN0-5330:NADH dehydrogenase (ubiquinone), EC 1.6.5.-
   UBIQUINONE [mitochondrion innermembrane interacting with inter membrane space] + NADPH [cytoplasm] + H+ [cytoplasm] => UBIQUINOL [mitochondrion innermembrane interacting with inter membrane space] + NADP [cytoplasm]

372. RXN-14903
   L-Proline [mitochondrion] + UBIQUINONE [mitochondrion innermembrane interacting with cristal space] => H+ [mitochondrion] + L-DELTA-PYRROLINE_5-CARBOXYLATE [mitochondrion] + UBIQUINOL [mitochondrion innermembrane interacting with cristal space]

373. SER_xc
   L-Serine [peroxisome] <=> L-Serine [cytoplasm]

374. SER_PROTON_vc
   L-Serine [cytoplasm] + H+ [vacuole] => L-Serine [vacuole] + H+ [cytoplasm]

375. SER_PROTON_rev_vc
   L-Serine [vacuole] + H+ [vacuole] => L-Serine [cytoplasm] + H+ [cytoplasm]

376. DSERDEAM-RXN:D-serine ammonia-lyase, EC 4.3.1.18
   L-Serine => Pyruvate + NH3  (cytoplasm)

377. sSER_biomass
   L-Serine [cytoplasm] => sSER [biomass]

378. SER_mc
   L-Serine [mitochondrion] <=> L-Serine [cytoplasm]

379. SER_pc
   L-Serine [plastid] <=> L-Serine [cytoplasm]

380. Photon_ep
   Photon [extracellular] => Photon [plastid]

381. CELLULOSE-SYNTHASE-GDP-FORMING-RXN:Cellulose synthase (GDP-forming), EC 2.4.1.29
   GDP-D-GLUCOSE => CELLULOSE + 0.5 aGDP + 0.5 H+ + 0.5 GDP  (cytoplasm)

382. Cellulose_biomass
   CELLULOSE [cytoplasm] => Cellulose [biomass]

383. RXN-10773
   CELLULOSE + H2O => beta-D-Glucose  (cytoplasm)

384. NADPHoxp_tx
   NADPH + 0.5 OXYGEN-MOLECULE + H+ => NADP + H2O  (plastid)

385. 4_AMINO_BUTYRATE_mc
   4-AMINO-BUTYRATE [mitochondrion] <=> 4-AMINO-BUTYRATE [cytoplasm]

386. sGABA_biomass
   4-AMINO-BUTYRATE [cytoplasm] => sGABA [biomass]

387. 4_AMINO_BUTYRATE_PROTON_vc
   4-AMINO-BUTYRATE [cytoplasm] + H+ [vacuole] => 4-AMINO-BUTYRATE [vacuole] + H+ [cytoplasm]

388. 4_AMINO_BUTYRATE_PROTON_rev_vc
   4-AMINO-BUTYRATE [vacuole] + H+ [vacuole] => 4-AMINO-BUTYRATE [cytoplasm] + H+ [cytoplasm]

389. Sucrose_ec
   H+ [extracellular] + Sucrose [extracellular] => Sucrose [cytoplasm] + H+ [cytoplasm]

390. SUCROSE_PROTON_vc
   Sucrose [cytoplasm] + H+ [vacuole] => Sucrose [vacuole] + H+ [cytoplasm]

391. RXN-1781
   Sucrose => beta-D-Glucose + FRUCTAN  (vacuole)

392. SUCROSE_PROTON_rev_vc
   Sucrose [vacuole] + H+ [vacuole] => Sucrose [cytoplasm] + H+ [cytoplasm]

393. sSUCROSE_biomass
   Sucrose [cytoplasm] => sSUCROSE [biomass]

394. NH4_vc
   NH3 [vacuole] <=> NH3 [cytoplasm]

395. METHYLENE_THF_mc
   METHYLENE-THF [mitochondrion] <=> METHYLENE-THF [cytoplasm]

396. METHYLENE_THF_pc
   METHYLENE-THF [plastid] <=> METHYLENE-THF [cytoplasm]

397. SUCCINYL-COA-HYDROLASE-RXN:Succinyl-CoA hydrolase, EC 3.1.2.3
   H2O + SUC-COA => CO-A + H+ + Succinate  (mitochondrion)

398. GMP_pc
   0.37 H+ [cytoplasm] + 0.5 GMP [plastid] + 0.5 GMP [plastid] <=> 0.19 aGMP [cytoplasm] + 0.75 GMP [cytoplasm] + 0.06 aGMP [cytoplasm]

399. RXN_14351_pc
   MALTOSE [plastid] => MALTOSE [cytoplasm]

400. STEARIC_ACID_pc
   STEARIC-ACID [plastid] <=> STEARIC-ACID [cytoplasm]

401. STEARIC_ACID_xc
   STEARIC-ACID [peroxisome] <=> STEARIC-ACID [cytoplasm]

402. OLEATE_CPD_pc
   OLEATE-CPD [plastid] <=> OLEATE-CPD [cytoplasm]

403. OLEATE_CPD_xc
   OLEATE-CPD [peroxisome] <=> OLEATE-CPD [cytoplasm]

404. Octadecadienoate_pc
   Octadecadienoate [plastid] <=> Octadecadienoate [cytoplasm]

405. Octadecadienoate_xc
   Octadecadienoate [peroxisome] <=> Octadecadienoate [cytoplasm]

406. LINOLENIC_ACID_pc
   LINOLENIC_ACID [plastid] <=> LINOLENIC_ACID [cytoplasm]

407. LINOLENIC_ACID_xc
   LINOLENIC_ACID [peroxisome] <=> LINOLENIC_ACID [cytoplasm]

408. ARACHIDIC_ACID_pc
   ARACHIDIC_ACID [plastid] <=> ARACHIDIC_ACID [cytoplasm]

409. ARACHIDIC_ACID_xc
   ARACHIDIC_ACID [peroxisome] <=> ARACHIDIC_ACID [cytoplasm]

410. CPD_16709_pc
   CPD-16709 [plastid] <=> CPD-16709 [cytoplasm]

411. CPD_16709_xc
   CPD-16709 [peroxisome] <=> CPD-16709 [cytoplasm]

412. DOCOSANOATE_pc
   DOCOSANOATE [plastid] <=> DOCOSANOATE [cytoplasm]

413. DOCOSANOATE_xc
   DOCOSANOATE [peroxisome] <=> DOCOSANOATE [cytoplasm]

414. CPD_9245_pc
   CPD-9245 [plastid] <=> CPD-9245 [cytoplasm]

415. CPD_9245_xc
   CPD-9245 [peroxisome] <=> CPD-9245 [cytoplasm]

416. CPD_17412_pc
   CPD-17412 [plastid] <=> CPD-17412 [cytoplasm]

417. CPD_17412_xc
   CPD-17412 [peroxisome] <=> CPD-17412 [cytoplasm]

418. CPD_17291_pc
   CPD-17291 [plastid] <=> CPD-17291 [cytoplasm]

419. CPD_17291_xc
   CPD-17291 [peroxisome] <=> CPD-17291 [cytoplasm]

420. Fatty acyl ACP composition
   Palmitoyl_ACPs <=> Fatty-acid-ACP  (plastid)

421. L_ASPARTATE_phloem_uptake
   L-ASPARTATE [ph] + H+ [extracellular] => L-ASPARTATE [cytoplasm] + H+ [cytoplasm]

422. GLT_phloem_uptake
   L-Glutamate [ph] + H+ [extracellular] => L-Glutamate [cytoplasm] + H+ [cytoplasm]

423. SUCROSE_phloem_uptake
   sSUCROSE [ph] + H+ [extracellular] => Sucrose [cytoplasm] + H+ [cytoplasm]

424. TRP_phloem_uptake
   L-Tryptophan [ph] + H+ [extracellular] => L-Tryptophan [cytoplasm] + H+ [cytoplasm]

425. L_ALPHA_ALANINE_phloem_uptake
   L-ALPHA-ALANINE [ph] + H+ [extracellular] => L-ALPHA-ALANINE [cytoplasm] + H+ [cytoplasm]

426. L_ALPHA_ALANINE_PROTON_vc
   L-ALPHA-ALANINE [cytoplasm] + H+ [vacuole] => L-ALPHA-ALANINE [vacuole] + H+ [cytoplasm]

427. L_ALPHA_ALANINE_PROTON_rev_vc
   H+ [vacuole] + L-ALPHA-ALANINE [vacuole] => L-ALPHA-ALANINE [cytoplasm] + H+ [cytoplasm]

428. sALA_biomass
   L-ALPHA-ALANINE [cytoplasm] => sALA [biomass]

429. ILE_phloem_uptake
   L-Isoleucine [ph] + H+ [extracellular] => L-Isoleucine [cytoplasm] + H+ [cytoplasm]

430. VAL_phloem_uptake
   L-Valine [ph] + H+ [extracellular] => L-Valine [cytoplasm] + H+ [cytoplasm]

431. GLN_phloem_uptake
   L-Glutamine [ph] + H+ [extracellular] => L-Glutamine [cytoplasm] + H+ [cytoplasm]

432. GLC_phloem_uptake
   beta-D-Glucose [ph] + H+ [extracellular] => beta-D-Glucose [cytoplasm] + H+ [cytoplasm]

433. ASN_phloem_uptake
   L-Asparagine [ph] + H+ [extracellular] => L-Asparagine [cytoplasm] + H+ [cytoplasm]

434. ASN_PROTON_vc
   L-Asparagine [cytoplasm] + H+ [vacuole] => L-Asparagine [vacuole] + H+ [cytoplasm]

435. ASN_PROTON_rev_vc
   L-Asparagine [vacuole] + H+ [vacuole] => L-Asparagine [cytoplasm] + H+ [cytoplasm]

436. sASN_biomass
   L-Asparagine [cytoplasm] => sASN [biomass]

437. CYS_phloem_uptake
   L-Cysteine [ph] + H+ [extracellular] => L-Cysteine [cytoplasm] + H+ [cytoplasm]

438. FRU_phloem_uptake
   FRU [ph] + H+ [extracellular] => FRU [cytoplasm] + H+ [cytoplasm]

439. FRU_PROTON_rev_vc
   FRU [cytoplasm] + H+ [vacuole] => H+ [cytoplasm] + FRU [vacuole]

440. FRU_vc
   FRU [vacuole] => FRU [cytoplasm]

441. HIS_phloem_uptake
   L-Histidine [ph] + H+ [extracellular] => L-Histidine [cytoplasm] + H+ [cytoplasm]

442. GLY_phloem_uptake
   Glycine [ph] + H+ [extracellular] => Glycine [cytoplasm] + H+ [cytoplasm]

443. LEU_phloem_uptake
   L-Leucine [ph] + H+ [extracellular] => L-Leucine [cytoplasm] + H+ [cytoplasm]

444. PHE_phloem_uptake
   L-Phenylalanine [ph] + H+ [extracellular] => L-Phenylalanine [cytoplasm] + H+ [cytoplasm]

445. THR_phloem_uptake
   L-Threonine [ph] + H+ [extracellular] => L-Threonine [cytoplasm] + H+ [cytoplasm]

446. SER_phloem_uptake
   L-Serine [ph] + H+ [extracellular] => L-Serine [cytoplasm] + H+ [cytoplasm]

447. 4_AMINO_BUTYRATE_phloem_uptake
   4-AMINO-BUTYRATE [ph] + H+ [extracellular] => 4-AMINO-BUTYRATE [cytoplasm] + H+ [cytoplasm]

448. TYR_phloem_uptake
   L-Tyrosine [ph] + H+ [extracellular] => L-Tyrosine [cytoplasm] + H+ [cytoplasm]

449. ARG_phloem_uptake
   L-Arginine [ph] + H+ [extracellular] => L-Arginine [cytoplasm] + H+ [cytoplasm]

450. MET_phloem_uptake
   L-Methionine [ph] + H+ [extracellular] => L-Methionine [cytoplasm] + H+ [cytoplasm]

451. PRO_phloem_uptake
   L-Proline [ph] + H+ [extracellular] => L-Proline [cytoplasm] + H+ [cytoplasm]

452. LYS_phloem_uptake
   L-Lysine [ph] + H+ [extracellular] => L-Lysine [cytoplasm] + H+ [cytoplasm]

453. Fatty_acid_mix_seed
   Palmitate => Fatty-Acids  (plastid) Closed in the default model.

454. Fatty_Acids_pc
   Fatty-Acids [plastid] <=> Fatty-Acids [cytoplasm]

455. Fatty_acid_ACP_seed
   Palmitoyl_ACPs => Fatty-acid-ACP  (plastid) Closed in the default model.